One subsystem of Lahtvee2016 - Automatically generated model for S. cerevisiae - ref2 (BioModels MODEL1511100020), a genome-scale metabolic model of Saccharomyces cerevisiae: 4 reactions.

- O-acetyl-L-homoserine + H2S -> acetate + homocysteine in the cytosol. O-acetylserine sulfhydrylase (EC 2.5.1.47), no gene assigned.
- 5-methyltetrahydrofolate + homocysteine -> tetrahydrofolate + L-methionine in the cytosol. Methionine synthase (EC 2.1.1.13), no gene assigned.
- ATP + L-methionine + H2O -> S-adenosyl-L-methionine + phosphate + diphosphate in the cytosol. S-adenosylmethionine synthetase 1 (EC 2.5.1.6), no gene assigned.
- S-adenosyl-L-homocysteine + H2O -> adenosine + homocysteine in the cytosol. Adenosylhomocysteinase (EC 3.3.1.1), no gene assigned.

Subsystem: Methionine metabolism